De Novo Triacylglycerol Biosynthesis TG(20:3(5Z,8Z,11Z)/22:4(7Z,10Z,13Z,16Z)/22:6(4Z,7Z,10Z,13Z,16Z,19Z)) (SMP0067931, PW068941)

Organism: Mus musculus
Category: Metabolic

Description
A triglyceride (TG, triacylglycerol, TAG, or triacylglyceride) is an ester derived from glycerol and three fatty acids. Triglycerides are the main constituents of body fat in humans and other animals, as well as vegetable fat. They are also present in the blood to enable the bidirectional transference of adipose fat and blood glucose from the liver, and are a major component of human skin oils (Wikipedia). De novo biosynthesis of triglycerides is also known as the phosphatidic acid pathway, and it is mainly associated with the liver and adipose tissue. All membrane-localized enzymes are coloured dark green in the image. First, dihydroxyacetone phosphate (or glycerone phosphate) from glycolysis is used by the cytosolic enzyme glycerol-3-phosphate dehydrogenase [NAD(+)] to synthesize sn-glycerol 3-phosphate. Second, the mitochondrial outer membrane enzyme glycerol-3-phosphate acyltransferase esterifies an acyl-group to the sn-1 position of sn-glycerol 3-phosphate to form 1-acyl-sn-glycerol 3-phosphate (lysophosphatidic acid or LPA). The next three steps are localized to the endoplasmic reticulum membrane. The enzyme 1-acyl-sn-glycerol-3-phosphate acyltransferase converts LPA into phosphatidic acid (1,2-diacyl-sn-glycerol 3-phosphate) by esterifying an acyl-group to the sn-2 position of the glycerol backbone. Next, magnesium-dependent phosphatidate phosphatase catalyzes the conversion of phosphatidic acid into diacylglycerol. Last, the enzyme diacylglycerol O-acyltransferase synthesizes triacylglycerol from diacylglycerol and a fatty acyl-CoA.

Proteins
Diacylglycerol O-acyltransferase 1 (Dgat1, Q9Z2A7); Glycerol-3-phosphate acyltransferase 1, mitochondrial (Gpam, Q61586); Phosphatidate phosphatase LPIN1 (Lpin1, Q91ZP3); 1-acyl-sn-glycerol-3-phosphate acyltransferase beta (Agpat2, Q8K3K7); Glycerol-3-phosphate dehydrogenase [NAD(+)], cytoplasmic (Gpd1, P13707)

Metabolites
Adrenoyl-CoA; Coenzyme A; DG(20:3(5Z,8Z,11Z)/22:4(7Z,10Z,13Z,16Z)/0:0); Dihydroxyacetone phosphate; Docosahexaenoyl-CoA; Glycerol 3-phosphate; Hydrogen Ion; LPA(20:3(5Z,8Z,11Z)/0:0); Meadoyl-CoA; NAD; NADH; PA(20:3(5Z,8Z,11Z)/22:4(7Z,10Z,13Z,16Z)); Phosphate; TG(20:3(5Z,8Z,11Z)/22:4(7Z,10Z,13Z,16Z)/22:6(4Z,7Z,10Z,13Z,16Z,19Z)); Water

Steps
1. NADH + Dihydroxyacetone phosphate + Hydrogen Ion => NAD + Glycerol 3-phosphate; enzyme: Glycerol-3-phosphate dehydrogenase [NAD(+)], cytoplasmic (Gpd1)
2. Meadoyl-CoA + Glycerol 3-phosphate => Coenzyme A + LPA(20:3(5Z,8Z,11Z)/0:0); enzyme: Glycerol-3-phosphate acyltransferase 1, mitochondrial (Gpam)
3. Transport: LPA(20:3(5Z,8Z,11Z)/0:0) [Mitochondrial Outer Membrane] => LPA(20:3(5Z,8Z,11Z)/0:0) [Endoplasmic Reticulum Membrane]
4. LPA(20:3(5Z,8Z,11Z)/0:0) + Adrenoyl-CoA => Coenzyme A + PA(20:3(5Z,8Z,11Z)/22:4(7Z,10Z,13Z,16Z)); enzyme: 1-acyl-sn-glycerol-3-phosphate acyltransferase beta (Agpat2)
5. Water + PA(20:3(5Z,8Z,11Z)/22:4(7Z,10Z,13Z,16Z)) => DG(20:3(5Z,8Z,11Z)/22:4(7Z,10Z,13Z,16Z)/0:0) + Phosphate; enzyme: Phosphatidate phosphatase LPIN1 (Lpin1)
6. Docosahexaenoyl-CoA + DG(20:3(5Z,8Z,11Z)/22:4(7Z,10Z,13Z,16Z)/0:0) => Coenzyme A + TG(20:3(5Z,8Z,11Z)/22:4(7Z,10Z,13Z,16Z)/22:6(4Z,7Z,10Z,13Z,16Z,19Z)); enzyme: Diacylglycerol O-acyltransferase 1 (Dgat1)

Linked pathways
Glycolysis via Dihydroxyacetone phosphate